Fatty Acid Metabolism in an organism or community that the file does not name
Subsystem of P3_G12 (Mvgnu/glyclact), a genome-scale metabolic model of an organism or community that the file does not name. It holds 135 reactions and 15 genes.
The model file names no subsystems; reactions are grouped by the subsystem or pathway that their identifiers have in BiGG, VMH, KEGG or MetaCyc, so a group may be only a fragment of its pathway.

1. 3R 3 Hydroxypentanoyl CoA reductase (3HPTNCOAR)
   3-Hydroxypentoyl-CoA + NADP+ -> 3 Oxopentanoyl CoA + H+ + NADPH  (cytosol)

2. 3 Oxopentanoyl CoA thiolase (KAT33)
   3 Oxopentanoyl CoA + CoA -> Acetyl-CoA + Propanoyl-CoA  (cytosol)

3. Fatty acid synthase  n C80   lumped reaction (FAS80_L), EC 2.3.1.85
   Acetyl-CoA + 8 H+ + 3 Malonyl CoA + 6 NADPH -> 3 CO2 + 4 CoA + 2 H2O + 6 NADP+ + Octanoate (n-C8:0)  (cytosol)
   Genes: LHLLFIHP_01905 or (LHLLFIHP_01538 and LHLLFIHP_03012)

4. Fatty acid synthase  n C100 (FAS100), EC 2.3.1.85
   3 H+ + Malonyl CoA + 2 NADPH + Octanoate (n-C8:0) -> CO2 + CoA + Decanoate (n-C10:0) + H2O + 2 NADP+  (cytosol)
   Genes: LHLLFIHP_01905 or (LHLLFIHP_01538 and LHLLFIHP_03012)

5. Fatty acid synthase  n C120 (FAS120), EC 2.3.1.85
   Decanoate (n-C10:0) + 3 H+ + Malonyl CoA + 2 NADPH -> CO2 + CoA + Dodecanoate (n-C12:0) + H2O + 2 NADP+  (cytosol)
   Genes: LHLLFIHP_01905 or (LHLLFIHP_01538 and LHLLFIHP_03012)

6. Fatty acid synthase  n C140 (FAS140), EC 2.3.1.85
   Dodecanoate (n-C12:0) + 3 H+ + Malonyl CoA + 2 NADPH -> CO2 + CoA + H2O + 2 NADP+ + Tetradecanoate (n-C14:0)  (cytosol)
   Genes: LHLLFIHP_01390 or LHLLFIHP_01905 or (LHLLFIHP_01538 and LHLLFIHP_03012)

7. Fatty acid oxidation (tetradecanoate) (FAO1)
   ATP + 7 CoA + 6 FAD + 6 H2O + 6 NAD+ + Tetradecanoate (n-C14:0) -> 7 Acetyl-CoA + AMP + 6 FADH2 + 6 H+ + 6 NADH + Diphosphate  (cytosol)
   Genes: LHLLFIHP_00183 and LHLLFIHP_01266 and LHLLFIHP_01454 and LHLLFIHP_02048 and LHLLFIHP_02049

8. Fatty acid synthase  n C160 (FAS160), EC 2.3.1.85
   3 H+ + Malonyl CoA + 2 NADPH + Tetradecanoate (n-C14:0) -> CO2 + CoA + H2O + Hexadecanoate (n-C16:0) + 2 NADP+  (cytosol)
   Genes: LHLLFIHP_01905 or (LHLLFIHP_01538 and LHLLFIHP_03012)

9. Fatty acid oxidation (n-C16:0) (FAO2)
   ATP + 8 CoA + 7 FAD + 7 H2O + Hexadecanoate (n-C16:0) + 7 NAD+ -> 8 Acetyl-CoA + AMP + 7 FADH2 + 7 H+ + 7 NADH + Diphosphate  (cytosol)
   Genes: LHLLFIHP_00183 and LHLLFIHP_01266 and LHLLFIHP_01454 and LHLLFIHP_02048 and LHLLFIHP_02049

10. Fatty acid synthase  n C180 (FAS180), EC 2.3.1.85
   3 H+ + Hexadecanoate (n-C16:0) + Malonyl CoA + 2 NADPH -> CO2 + CoA + H2O + 2 NADP+ + Octadecanoate (n-C18:0)  (cytosol)
   Genes: LHLLFIHP_01905 or (LHLLFIHP_01538 and LHLLFIHP_03012)

11. Fatty acid oxidation (octadecanoate) (FAO3)
   ATP + 9 CoA + 8 FAD + 8 H2O + 8 NAD+ + Octadecanoate (n-C18:0) -> 9 Acetyl-CoA + AMP + 8 FADH2 + 8 H+ + 8 NADH + Diphosphate  (cytosol)
   Genes: LHLLFIHP_00183 and LHLLFIHP_01266 and LHLLFIHP_01454 and LHLLFIHP_02048 and LHLLFIHP_02049

12. Fatty acid synthase  n C181 (FAS181)
   4 H+ + Hexadecanoate (n-C16:0) + Malonyl CoA + 3 NADPH + O2 -> CO2 + CoA + 3 H2O + 3 NADP+ + Octadecenoate (n-C18:1)  (cytosol)
   Genes: LHLLFIHP_01538 and LHLLFIHP_03012

13. FAO10
   ATP + 9 CoA + 7 FAD + 8 H2O + 8 NAD+ + Octadecenoate (n-C18:1) -> 9 Acetyl-CoA + AMP + 7 FADH2 + 8 H+ + 8 NADH + Diphosphate  (cytosol)
   Genes: LHLLFIHP_00183 and LHLLFIHP_01266 and LHLLFIHP_01454 and LHLLFIHP_02048 and LHLLFIHP_02049

14. Fatty acid synthase  n C161 (FAS161)
   4 H+ + Malonyl CoA + 3 NADPH + O2 + Tetradecanoate (n-C14:0) -> CO2 + CoA + 3 H2O + Hexadecenoate (n-C16:1) + 3 NADP+  (cytosol)
   Genes: LHLLFIHP_01538 and LHLLFIHP_03012

15. FAO11
   ATP + 8 CoA + 6 FAD + 7 H2O + Hexadecenoate (n-C16:1) + 7 NAD+ -> 8 Acetyl-CoA + AMP + 6 FADH2 + 7 H+ + 7 NADH + Diphosphate  (cytosol)
   Genes: LHLLFIHP_00183 and LHLLFIHP_01266 and LHLLFIHP_01454 and LHLLFIHP_02048 and LHLLFIHP_02049

16. Long-Chain-Fatty-Acid Coenzyme A Ligase (HMR_0188)
   ATP + CoA + Dodecanoate (n-C12:0) -> AMP + Dodecanoyl-CoA (n-C12:0CoA) + Diphosphate  (cytosol)
   Genes: LHLLFIHP_02445 or LHLLFIHP_02913

17. Acyl CoA dehydrogenase  acyl CoA dehydrogenase  oleicyl CoA   C181d9 (ACOAD26f)
   FAD + Octadecenoyl-CoA (n-C18:1CoA) <-> FADH2 + Trans cis octadeca 2 9 dienoyl CoA  (cytosol)

18. 3 hydroxyacyl CoA dehydratase  3 hydroxy  9Z  octadecenyl CoA (ECOAH29)
   S 3 hydroxy 9Z octadecenyl CoA <-> H2O + Trans cis octadeca 2 9 dienoyl CoA  (cytosol)
   Genes: LHLLFIHP_01825

19. 3 hydroxyacyl CoA dehydratase  3 hydroxy  11Z  octadecenyl CoA (ECOAH25)
   3 hydroxy 11Z octadecenyl CoA <-> H2O + Trans cis octadeca 2 11 dienoyl CoA  (cytosol)
   Genes: LHLLFIHP_01825

20. Acyl CoA dehydrogenase  vaccenyl CoA (ACOAD22f)
   FAD + Vaccenyl coenzyme A <-> FADH2 + Trans cis octadeca 2 11 dienoyl CoA  (cytosol)

21. 3 hydroxyacyl CoA dehydratase  3 hydroxy  9Z  hexadecenyl CoA (ECOAH26)
   S 3 hydroxy 9Z hexadecenyl CoA <-> H2O + (E)-hexadec-2-enoyl-CoA  (cytosol)
   Genes: LHLLFIHP_01825

22. Acyl CoA dehydrogenase  cis hexadec 9 enoyl CoA (ACOAD23f)
   FAD + Hexadecenoyl-CoA (n-C16:1CoA) <-> FADH2 + (E)-hexadec-2-enoyl-CoA  (cytosol)

23. 3 hydroxyacyl CoA dehydratase  3 hydroxy  7Z  tetradecenyl CoA (ECOAH27)
   S 3 hydroxy 7Z tetradecenyl CoA <-> H2O + Trans cis tetradeca 2 7 dienoyl CoA  (cytosol)
   Genes: LHLLFIHP_01825

24. Acyl CoA dehydrogenase  cis tetradec 7 enoyl CoA (ACOAD24f)
   FAD + Tetradecenoyl-CoA (n-C14:1CoA) <-> FADH2 + Trans cis tetradeca 2 7 dienoyl CoA  (cytosol)

25. 3 hydroxyacyl CoA dehydratase  3 hydroxy  5Z  dodedecenyl CoA (ECOAH28)
   S 3 hydroxy 5Z dodedecenyl CoA <-> Trans cis dodedeca 2 5 dienoyl CoA + H2O  (cytosol)
   Genes: LHLLFIHP_01825

26. Acyl CoA dehydrogenase  cis dodedec 5 enoyl CoA  C121d5 (ACOAD25f)
   Cis dodedec 5 enoyl CoA + FAD + H+ <-> Trans cis dodedeca 2 5 dienoyl CoA + FADH2  (cytosol)

27. 3 hydroxyacyl CoA dehydratase  3 hydroxy  7Z  hexadecenyl CoA (ECOAH30)
   S 3 hydroxy 7Z hexadecenyl CoA <-> H2O + Trans cis hexadeca 2 7 dienoyl CoA  (cytosol)
   Genes: LHLLFIHP_01825

28. Acyl CoA dehydrogenase  cis hexadec 7 enoyl CoA (ACOAD27f)
   FAD + Cis hexadec 7 enoyl CoA <-> FADH2 + Trans cis hexadeca 2 7 dienoyl CoA  (cytosol)

29. 3 hydroxyacyl CoA dehydratase  3 hydroxy  5Z  tetradecenyl CoA (ECOAH31)
   3-hydroxy-(5Z)-dodecenoyl-CoA <-> H2O + Trans cis tetradeca 2 5 dienoyl CoA  (cytosol)
   Genes: LHLLFIHP_01825

30. Acyl CoA dehydrogenase  cis tetradec 5 enoyl CoA (ACOAD28f)
   FAD + Cis tetradec 5 enoyl CoATetradecenoyl CoA n C141d5CoA <-> FADH2 + Trans cis tetradeca 2 5 dienoyl CoA  (cytosol)

31. 3 hydroxyacyl CoA dehydratase  3 hydroxy  6Z  octadecenyl CoA (ECOAH32)
   S 3 hydroxy 6Z octadecenyl CoA <-> H2O + Trans cis octadeca 2 6 dienoyl CoA  (cytosol)
   Genes: LHLLFIHP_01825

32. Acyl CoA dehydrogenase  petroselenyl CoA (ACOAD29f)
   FAD + Petroselenic coenzyme A + 2 H+ <-> FADH2 + Trans cis octadeca 2 6 dienoyl CoA  (cytosol)

33. 3 hydroxyacyl CoA dehydratase  3 hydroxy  4Z  hexadecenyl CoA (ECOAH33)
   S 3 hydroxy 4Z hexadecenyl CoA <-> H2O + Trans cis hexadeca 2 4 dienoyl CoA  (cytosol)
   Genes: LHLLFIHP_01825

34. Acyl CoA dehydrogenase  cis hexadec 4 enoyl CoA (ACOAD30f)
   FAD + Cis hexadec 4 enoyl CoA + H+ <-> FADH2 + Trans cis hexadeca 2 4 dienoyl CoA  (cytosol)

35. 3 hydroxyacyl CoA dehydratase  3 hydroxy  9Z 12Z  octadec dienyl CoA (ECOAH34)
   S 3 hydroxy 9Z 12Z octadecedienyl CoA <-> H2O + Trans cis cis octadeca 2 9 12 trienoyl CoA  (cytosol)
   Genes: LHLLFIHP_01825

36. Acyl CoA dehydrogenase  linoleic coenzyme A (ACOAD31f)
   FAD + Linoleic coenzyme A <-> FADH2 + Trans cis cis octadeca 2 9 12 trienoyl CoA + 2 H+  (cytosol)

37. 3 hydroxyacyl CoA dehydratase  3 hydroxy  7Z 10Z  hexadec dienyl CoA (ECOAH35)
   3-hydroxy-(7Z,10Z)-hexadecadienoyl-CoA <-> H2O + Trans cis cis hexadeca 2 7 10 trienoyl CoA  (cytosol)
   Genes: LHLLFIHP_01825

38. Acyl CoA dehydrogenase  cis cis hexadec 7 10 dienoyl CoA (ACOAD32f)
   FAD + Cis cis hexadec 7 10 dienoyl CoA <-> FADH2 + Trans cis cis hexadeca 2 7 10 trienoyl CoA  (cytosol)

39. 3 hydroxyacyl CoA dehydratase  3 hydroxy  5Z 8Z  tetradec dienyl CoA (ECOAH36)
   S 3 hydroxy 5Z 8Z tetradecedienyl CoA <-> H2O + Trans cis cis tetradec 2 5 8 trienoyl CoA  (cytosol)
   Genes: LHLLFIHP_01825

40. Acyl CoA dehydrogenase  cis cis tetradec 5 8 dienoyl CoA (ACOAD33f)
   FAD + Cis cis tetradec 5 8 dienoyl CoA <-> FADH2 + Trans cis cis tetradec 2 5 8 trienoyl CoA  (cytosol)

41. 3 hydroxyacyl CoA dehydratase  3 hydroxy  6Z  dodedecenyl CoA (ECOAH37)
   S 3 hydroxy 6Z dodedecenyl CoA <-> Trans cis dodedec 2 6 dienoyl CoA + H2O  (cytosol)
   Genes: LHLLFIHP_01825

42. 3 hydroxyacyl CoA dehydratase  3 hydroxy  4Z  decenyl CoA (ECOAH38)
   3 Hydroxy 4Z decenoyl CoA <-> 2 trans 4 cis decadienoyl CoA + H2O  (cytosol)
   Genes: LHLLFIHP_01825

43. Fatty acid  CoA ligase  tetradecenoate (FACOAL141), EC 6.2.1.3
   ATP + CoA + Tetradecenoate (n-C14:1) -> AMP + Diphosphate + Tetradecenoyl-CoA (n-C14:1CoA)  (cytosol)
   Genes: LHLLFIHP_02445 or LHLLFIHP_02913

44. Fatty acid CoA ligase  octadecenoate transport via vectoral Co A coupling (FACOAL181d11tpp)
   ATP [cytosol] + CoA [cytosol] + H+ [periplasm] + Vaccenic acid [periplasm] -> AMP [cytosol] + H+ [cytosol] + Diphosphate [cytosol] + Vaccenyl coenzyme A [cytosol]
   Genes: LHLLFIHP_02445 or LHLLFIHP_02913

45. Palmitoyl Coenzyme A Hydrolase (HMR_0260)
   H2O + Vaccenyl coenzyme A -> CoA + H+ + Vaccenic acid  (cytosol)
   Genes: LHLLFIHP_01276

46. Fatty acid CoA ligase  petroselenic acid transport via vectoral Co A coupling (FACOAL181d6t2pp)
   ATP [cytosol] + CoA [cytosol] + H+ [periplasm] + Petroselaidic acid [periplasm] -> AMP [cytosol] + H+ [cytosol] + Diphosphate [cytosol] + Petroselenic coenzyme A [cytosol]
   Genes: LHLLFIHP_02445 or LHLLFIHP_02913

47. Fatty acid CoA ligase  linoleic acid transport via vectoral Co A coupling (FACOAL182t2pp)
   ATP [cytosol] + CoA [cytosol] + H+ [periplasm] + Linoleic acid (all cis C18:2) n-6 [periplasm] -> AMP [cytosol] + H+ [cytosol] + Linoleic coenzyme A [cytosol] + Diphosphate [cytosol]
   Genes: LHLLFIHP_02445 or LHLLFIHP_02913

48. Linoleoyl-CoA hydrolase (18:2(9Z,12Z)) (FACOAE1829Z12Z), EC 3.1.2.2
   H2O + Linoleic coenzyme A -> CoA + H+ + Linoleic acid (all cis C18:2) n-6  (cytosol)
   Genes: LHLLFIHP_01276

49. Fatty acid  CoA ligase  hexanoate (FACOAL60i)
   ATP + CoA + Hexanoate (n-C6:0) -> AMP + Hexanoyl-CoA (n-C6:0CoA) + Diphosphate  (cytosol)
   Genes: LHLLFIHP_02445 or LHLLFIHP_02913

50. Fatty acid  CoA ligase  heptanoate transport via vectoral Co A coupling (FACOAL70t2pp)
   ATP [cytosol] + CoA [cytosol] + H+ [periplasm] + Heptanoate [periplasm] -> AMP [cytosol] + H+ [cytosol] + Heptanoyl-COA [cytosol] + Diphosphate [cytosol]
   Genes: LHLLFIHP_02445 or LHLLFIHP_02913

51. Acyl CoA dehydrogenase  heptanoyl CoA (ACOAD10f)
   FAD + Heptanoyl-COA + 2 H+ <-> FADH2 + Hep 2 enoyl CoA  (cytosol)

52. 3 hydroxyacyl CoA dehydratase  3 hydroxyheptanoyl CoA (ECOAH14)
   H2O + Hep 2 enoyl CoA <-> 3 Hydroxyheptanoyl CoA  (cytosol)
   Genes: LHLLFIHP_01825

53. 3 hydroxyacyl CoA dehydrogenase   3 oxoheptaryl CoA (HACD10i)
   3 Hydroxyheptanoyl CoA + NAD+ -> 3 oxoheptanoyl CoA + H+ + NADH  (cytosol)
   Genes: LHLLFIHP_00183

54. Fatty acid CoA thioesterase  heptanoate (FACOAE70)
   H2O + Heptanoyl-COA -> CoA + H+ + Heptanoate  (cytosol)
   Genes: LHLLFIHP_01276

55. Acyl-CoA synthetase (7:0) (FACOAL_70_c)
   ATP + CoA + Heptanoate -> AMP + Heptanoyl-COA + Diphosphate  (cytosol)
   Genes: LHLLFIHP_02445 or LHLLFIHP_02913

56. Fatty acid  CoA ligase  nonanoic acid transport via vectoral Co A coupling (FACOAL90t2pp)
   ATP [cytosol] + CoA [cytosol] + H+ [periplasm] + Nonanoate [periplasm] -> AMP [cytosol] + H+ [cytosol] + Nonanoyl CoA [cytosol] + Diphosphate [cytosol]
   Genes: LHLLFIHP_02445 or LHLLFIHP_02913

57. Acyl CoA dehydrogenase  nonanoyl CoA (ACOAD11f)
   FAD + Nonanoyl CoA <-> FADH2 + Nona 2 enoyl CoA + 2 H+  (cytosol)

58. 3 hydroxyacyl CoA dehydratase  3 hydroxynonanoyl CoA (ECOAH15)
   H2O + Nona 2 enoyl CoA <-> 3 Hydroxynonanoyl CoA  (cytosol)
   Genes: LHLLFIHP_01825

59. 3 hydroxyacyl CoA dehydrogenase  3 oxononaryl CoA (HACD11i)
   3 Hydroxynonanoyl CoA + NAD+ -> 3 Oxononanoyl CoA + H+ + NADH  (cytosol)
   Genes: LHLLFIHP_00183

60. Acetyl CoA C acyltransferase  3 oxononaryl CoA (KAT11)
   3 Oxononanoyl CoA + CoA -> Acetyl-CoA + Heptanoyl-COA  (cytosol)

61. Fatty acid CoA thioesterase  nonanoate (FACOAE90)
   H2O + Nonanoyl CoA -> CoA + H+ + Nonanoate  (cytosol)
   Genes: LHLLFIHP_01276

62. Fatty acid  CoA ligase  nonanoic acid (FACOAL90i)
   ATP + CoA + Nonanoate -> AMP + Nonanoyl CoA + Diphosphate  (cytosol)
   Genes: LHLLFIHP_02445 or LHLLFIHP_02913

63. Fatty acid  CoA ligase  Phenyl decanoate transport via vectoral Co A coupling (FACOALP100t2pp)
   ATP [cytosol] + CoA [cytosol] + H+ [periplasm] + 10 Phenyldecanoic acid [periplasm] -> AMP [cytosol] + H+ [cytosol] + Phenyl Decanoyl CoA Phe C100CoA [cytosol] + Diphosphate [cytosol]
   Genes: LHLLFIHP_02445 or LHLLFIHP_02913

64. Acyl CoA dehydrogenase  Phenyldecanoyl CoA (ACOAD12f)
   FAD + Phenyl Decanoyl CoA Phe C100CoA + 2 H+ <-> FADH2 + Phenyl deca 2 enoyl CoA  (cytosol)

65. 3 hydroxyacyl CoA dehydratase  3 hydroxyphenyldecanoyl CoA (ECOAH16)
   H2O + Phenyl deca 2 enoyl CoA <-> 3 Hydroxyphenyldecanoyl CoA  (cytosol)
   Genes: LHLLFIHP_01825

66. 3 hydroxyacyl CoA dehydrogenase  3 oxophenydecanoyl CoA (HACD12i)
   3 Hydroxyphenyldecanoyl CoA + NAD+ -> 3 Oxophenyldecanoyl CoA + H+ + NADH  (cytosol)

67. Acetyl CoA C acyltransferase  3 oxophenyldecanoyl CoA (KAT12)
   3 Oxophenyldecanoyl CoA + CoA -> Acetyl-CoA + Phenyl Octanoyl CoA Phe C80CoA  (cytosol)

68. Acyl CoA dehydrogenase  Phenyloctanoyl CoA (ACOAD14f)
   FAD + Phenyl Octanoyl CoA Phe C80CoA + 2 H+ <-> FADH2 + Phenyl octa 2 enoyl CoA  (cytosol)

69. 3 hydroxyacyl CoA dehydratase  3 hydroxyphenyloctanoyl CoA (ECOAH18)
   H2O + Phenyl octa 2 enoyl CoA <-> 3 Hydroxyphenyloctanoyl CoA  (cytosol)
   Genes: LHLLFIHP_01825

70. 3 hydroxyacyl CoA dehydrogenase  3 oxophenyoctanoyl CoA (HACD14i)
   3 Hydroxyphenyloctanoyl CoA + NAD+ -> 3 Oxophenyloctanoyl CoA + H+ + NADH  (cytosol)

71. Acetyl CoA C acyltransferase  3 oxophenyloctanoyl CoA (KAT14)
   3 Oxophenyloctanoyl CoA + CoA -> Acetyl-CoA + Phenyl Hexanoyl CoA Phe C160CoA  (cytosol)

72. Acyl CoA dehydrogenase  Phenylhexanoyl CoA (ACOAD16f)
   FAD + Phenyl Hexanoyl CoA Phe C160CoA + 2 H+ <-> FADH2 + Phenyl hexa 2 enoyl CoA  (cytosol)

73. 3 hydroxyacyl CoA dehydratase  3 hydroxyphenylhexanoyl CoA (ECOAH20)
   H2O + Phenyl hexa 2 enoyl CoA <-> 3 Hydroxyphenylhexanoyl CoA  (cytosol)
   Genes: LHLLFIHP_01825

74. 3 hydroxyacyl CoA dehydrogenase  3 oxophenyhexanoyl CoA (HACD16i)
   3 Hydroxyphenylhexanoyl CoA + NAD+ -> 3 Oxophenylhexanoyl CoA + H+ + NADH  (cytosol)

75. Acetyl CoA C acyltransferase  3 oxophenylhexanoyl CoA (KAT16)
   3 Oxophenylhexanoyl CoA + CoA -> Acetyl-CoA + 4 Phenyl butyryl CoA Phe C4CoA  (cytosol)

76. Acyl CoA dehydrogenase  Phenylbutyryl CoA (ACOAD18f)
   FAD + 4 Phenyl butyryl CoA Phe C4CoA + 2 H+ <-> FADH2 + 4 Phenyl but 2 enoyl CoA  (cytosol)

77. 3 hydroxyacyl CoA dehydratase  3 hydroxyphenylbutyryl CoA (ECOAH22)
   H2O + 4 Phenyl but 2 enoyl CoA <-> 3 Hydroxyphenylbutanoyl CoA  (cytosol)
   Genes: LHLLFIHP_01825

78. 3 hydroxyacyl CoA dehydrogenase  3 oxophenybutyryl CoA (HACD18i)
   3 Hydroxyphenylbutanoyl CoA + NAD+ -> 3 Oxophenylbutanoyl CoA + H+ + NADH  (cytosol)

79. Acetyl CoA C acyltransferase  3 oxophenylbutyryl CoA (KAT18)
   3 Oxophenylbutanoyl CoA + CoA -> Acetyl-CoA + Phenylacetyl-CoA  (cytosol)

80. Fatty acid  CoA ligase  Phenyl pentanoate transport via vectoral Co A coupling (FACOALP50t2pp)
   ATP [cytosol] + CoA [cytosol] + H+ [periplasm] + 5 phenylvaleric acid [periplasm] -> AMP [cytosol] + H+ [cytosol] + Diphosphate [cytosol] + Phenyl Pentanoyl CoA Phe C50CoA [cytosol]
   Genes: LHLLFIHP_02445 or LHLLFIHP_02913

81. Acyl CoA dehydrogenase  Phenylpentanoyl CoA (ACOAD17f)
   FAD + Phenyl Pentanoyl CoA Phe C50CoA + 2 H+ <-> FADH2 + Phenyl pent 2 enoyl CoA  (cytosol)

82. 3 hydroxyacyl CoA dehydratase  3 hydroxyphenylpentanoyl CoA (ECOAH21)
   H2O + Phenyl pent 2 enoyl CoA <-> 3 Hydroxyphenylpentanoyl CoA  (cytosol)
   Genes: LHLLFIHP_01825

83. 3 hydroxyacyl CoA dehydrogenase  3 oxophenypentanoyl CoA (HACD17i)
   3 Hydroxyphenylpentanoyl CoA + NAD+ -> 3 Oxophenylpentanoyl CoA + H+ + NADH  (cytosol)

84. Fatty acid  CoA ligase  Phenyl hexanoate transport via vectoral Co A coupling (FACOALP60t2pp)
   ATP [cytosol] + CoA [cytosol] + H+ [periplasm] + 6 Phenylhexanoic acid [periplasm] -> AMP [cytosol] + H+ [cytosol] + Phenyl Hexanoyl CoA Phe C160CoA [cytosol] + Diphosphate [cytosol]
   Genes: LHLLFIHP_02445 or LHLLFIHP_02913

85. Fatty acid  CoA ligase  Phenyl heptanoate transport via vectoral Co A coupling (FACOALP70t2pp)
   ATP [cytosol] + CoA [cytosol] + H+ [periplasm] + 7 Phenylheptanoic acid [periplasm] -> AMP [cytosol] + H+ [cytosol] + Phenyl Heptanoyl CoA Phe C70CoA [cytosol] + Diphosphate [cytosol]
   Genes: LHLLFIHP_02445 or LHLLFIHP_02913

86. Acyl CoA dehydrogenase  Phenylheptanoyl CoA (ACOAD15f)
   FAD + Phenyl Heptanoyl CoA Phe C70CoA + 2 H+ <-> FADH2 + Phenyl hepta 2 enoyl CoA  (cytosol)

87. 3 hydroxyacyl CoA dehydratase  3 hydroxyphenylheptanoyl CoA (ECOAH19)
   H2O + Phenyl hepta 2 enoyl CoA <-> 3 Hydroxyphenylheptanoyl CoA  (cytosol)
   Genes: LHLLFIHP_01825

88. 3 hydroxyacyl CoA dehydrogenase  3 oxophenyheptanoyl CoA (HACD15i)
   3 Hydroxyphenylheptanoyl CoA + NAD+ -> 3 Oxophenylheptanoyl CoA + H+ + NADH  (cytosol)

89. Acetyl CoA C acyltransferase  3 oxophenylheptanoyl CoA (KAT15)
   3 Oxophenylheptanoyl CoA + CoA -> Acetyl-CoA + Phenyl Pentanoyl CoA Phe C50CoA  (cytosol)

90. Fatty acid  CoA ligase  Phenyl octanoate transport via vectoral Co A coupling (FACOALP80t2pp)
   ATP [cytosol] + CoA [cytosol] + H+ [periplasm] + 8 Phenyloctanoic acid [periplasm] -> AMP [cytosol] + H+ [cytosol] + Phenyl Octanoyl CoA Phe C80CoA [cytosol] + Diphosphate [cytosol]
   Genes: LHLLFIHP_02445 or LHLLFIHP_02913

91. Fatty acid  CoA ligase  Phenyl nonanoate transport via vectoral Co A coupling (FACOALP90t2pp)
   ATP [cytosol] + CoA [cytosol] + H+ [periplasm] + 9 Phenylnonanoic acid [periplasm] -> AMP [cytosol] + H+ [cytosol] + Phenyl nonanoyl CoA Phe C90CoA [cytosol] + Diphosphate [cytosol]
   Genes: LHLLFIHP_02445 or LHLLFIHP_02913

92. Acyl CoA dehydrogenase  Phenylnonanoyl CoA (ACOAD13f)
   FAD + Phenyl nonanoyl CoA Phe C90CoA + 2 H+ <-> FADH2 + Phenyl nona 2 enoyl CoA  (cytosol)

93. 3 hydroxyacyl CoA dehydratase  3 hydroxyphenylnonanoyl CoA (ECOAH17)
   H2O + Phenyl nona 2 enoyl CoA <-> 3 Hydroxyphenylnonanoyl CoA  (cytosol)
   Genes: LHLLFIHP_01825

94. 3 hydroxyacyl CoA dehydrogenase  3 oxophenynonanoyl CoA (HACD13i)
   3 Hydroxyphenylnonanoyl CoA + NAD+ -> 3 Oxophenylnonanoyl CoA + H+ + NADH  (cytosol)

95. Acetyl CoA C acyltransferase  3 oxophenylnonanoyl CoA (KAT13)
   3 Oxophenylnonanoyl CoA + CoA -> Acetyl-CoA + Phenyl Heptanoyl CoA Phe C70CoA  (cytosol)

96. Fatty acid  CoA ligase  6 acetylthiohexanoate transport via vectoral Co A coupling (FACOALT60t2pp)
   6 acetylthiohexanoic acid [periplasm] + ATP [cytosol] + CoA [cytosol] + H+ [periplasm] -> 6 Acetylthiohexanoyl CoA [cytosol] + AMP [cytosol] + H+ [cytosol] + Diphosphate [cytosol]
   Genes: LHLLFIHP_02445 or LHLLFIHP_02913

97. Acyl CoA dehydrogenase  6 acetylthiohexanoyl CoA (ACOAD20f)
   6 Acetylthiohexanoyl CoA + FAD + 2 H+ <-> 6 acetylthiohex 2 enoyl CoA + FADH2  (cytosol)

98. 3 hydroxyacyl CoA dehydratase  3 hydroxy 6 acetylthiohexanoyl CoA (ECOAH23)
   6 acetylthiohex 2 enoyl CoA + H2O <-> 3 Hydroxy 6 acetylthiohexanoyl CoA  (cytosol)
   Genes: LHLLFIHP_01825

99. 3 hydroxyacyl CoA dehydrogenase  3 oxo 6acetylthiohexanoyl CoA (HACD19i)
   3 Hydroxy 6 acetylthiohexanoyl CoA + NAD+ -> 3 Oxo 6 acetylthiohexanoyl CoA + H+ + NADH  (cytosol)
   Genes: LHLLFIHP_00183

100. Acetyl CoA C acyltransferase  3 oxo 6 acetylthiohexanoyl CoA (KAT19)
   3 Oxo 6 acetylthiohexanoyl CoA + CoA -> 4 Acetylthiobutanoyl CoA + Acetyl-CoA  (cytosol)

101. Acyl CoA dehydrogenase  4 acetylthiobutanoyl CoA (ACOAD21f)
   4 Acetylthiobutanoyl CoA + FAD + 2 H+ <-> 4 acetylthiobut 2 enoyl CoA + FADH2  (cytosol)

102. 3 hydroxyacyl CoA dehydratase  3 hydroxy 4 acetylthiobutanoyl CoA (ECOAH24)
   4 acetylthiobut 2 enoyl CoA + H2O <-> 3 Hydroxy 4 acetylthiobutanyl CoA  (cytosol)
   Genes: LHLLFIHP_01825

103. 3 hydroxyacyl CoA dehydrogenase  3 oxo  11Z  octadecenyl CoA (HACD20i)
   3 hydroxy 11Z octadecenyl CoA + NAD+ -> 3 oxo 11Z octadecenyl CoA + H+ + NADH  (cytosol)
   Genes: LHLLFIHP_00183

104. Acetyl CoA C acyltransferase  cis hexadec 9 enoyl CoA (KAT20)
   3 oxo 11Z octadecenyl CoA + CoA -> Acetyl-CoA + Hexadecenoyl-CoA (n-C16:1CoA)  (cytosol)

105. 3 hydroxyacyl CoA dehydrogenase  3 oxo  9Z  hexadecenyl CoA (HACD21i)
   S 3 hydroxy 9Z hexadecenyl CoA + NAD+ -> 3 oxo 9Z hexadecenyl CoA + H+ + NADH  (cytosol)
   Genes: LHLLFIHP_00183

106. Acetyl CoA C acyltransferase  cis tetradec 7 enoyl CoA (KAT21)
   3 oxo 9Z hexadecenyl CoA + CoA -> Acetyl-CoA + Tetradecenoyl-CoA (n-C14:1CoA)  (cytosol)

107. 3 hydroxyacyl CoA dehydrogenase  3 oxo  7Z  tetradecenyl CoA (HACD22i)
   S 3 hydroxy 7Z tetradecenyl CoA + NAD+ -> 3 oxo 7Z tetradecenyl CoA + H+ + NADH  (cytosol)
   Genes: LHLLFIHP_00183

108. Acetyl CoA C acyltransferase  cis dodedec 5 enoyl CoA  C121d5 (KAT22)
   3 oxo 7Z tetradecenyl CoA + CoA -> Acetyl-CoA + Cis dodedec 5 enoyl CoA  (cytosol)

109. 3 hydroxyacyl CoA dehydrogenase  3 oxo  5Z  dodedecenyl CoA (HACD23i)
   S 3 hydroxy 5Z dodedecenyl CoA + NAD+ -> 3 oxo 5Z dodedecenyl CoA + H+ + NADH  (cytosol)
   Genes: LHLLFIHP_00183

110. Acetyl CoA C acyltransferase  cis dec 3 enoyl CoA  C101d3 (KAT23)
   3 oxo 5Z dodedecenyl CoA + CoA -> Acetyl-CoA + 1-decanoyl-CoA  (cytosol)

111. Decenyl coa cis trans isomerization  cis dec 3 enoyl CoA (23CTI1)
   1-decanoyl-CoA -> Trans-Dec-2-enoyl-CoA + H+  (cytosol)

112. 3 hydroxyacyl CoA dehydrogenase  3 oxo  9Z  octadecenyl CoA (HACD24i)
   S 3 hydroxy 9Z octadecenyl CoA + NAD+ -> 3 oxo 9Z octadecenyl CoA + H+ + NADH  (cytosol)
   Genes: LHLLFIHP_00183

113. Acetyl CoA C acyltransferase  cis hexadec 7 enoyl CoA (KAT24)
   3 oxo 9Z octadecenyl CoA + CoA -> Acetyl-CoA + Cis hexadec 7 enoyl CoA  (cytosol)

114. 3 hydroxyacyl CoA dehydrogenase  3 oxo  7Z  hexadecenyl CoA (HACD25i)
   S 3 hydroxy 7Z hexadecenyl CoA + NAD+ -> 3 oxo 7Z hexadecenyl CoA + H+ + NADH  (cytosol)
   Genes: LHLLFIHP_00183

115. Acetyl CoA C acyltransferase  cis tetradec 5 enoyl CoA (KAT25)
   3 oxo 7Z hexadecenyl CoA + CoA -> Acetyl-CoA + Cis tetradec 5 enoyl CoATetradecenoyl CoA n C141d5CoA  (cytosol)

116. 3 hydroxyacyl CoA dehydrogenase  3 oxo  5Z  tetradecenyl CoA (HACD26i)
   3-hydroxy-(5Z)-dodecenoyl-CoA + NAD+ -> 3 oxo 5Z tetradecenyl CoA + H+ + NADH  (cytosol)
   Genes: LHLLFIHP_00183

117. Acetyl CoA C acyltransferase  cis dodedec 3 enoyl CoA  C121d3 (KAT26)
   3 oxo 5Z tetradecenyl CoA + CoA -> Acetyl-CoA + Cis dodedec 3 enoyl CoAdodedecenoyl CoA n C121d3CoA  (cytosol)

118. Dodecenyl coa cis trans isomerization  cis dodec 3 enoyl CoA (23CTI2)
   Cis dodedec 3 enoyl CoAdodedecenoyl CoA n C121d3CoA -> Trans-Dodec-2-enoyl-CoA  (cytosol)

119. 3 hydroxyacyl CoA dehydrogenase  3 oxo  6Z  octadecenyl CoA (HACD27i)
   S 3 hydroxy 6Z octadecenyl CoA + NAD+ -> 3 oxo 6Z octadecenyl CoA + H+ + NADH  (cytosol)
   Genes: LHLLFIHP_00183

120. Acetyl CoA C acyltransferase  cis hexadec 4 enoyl CoA (KAT27)
   3 oxo 6Z octadecenyl CoA + CoA -> Acetyl-CoA + Cis hexadec 4 enoyl CoA  (cytosol)

121. 3 hydroxyacyl CoA dehydrogenase  3 oxo  4Z  hexadecenyl CoA (HACD28i)
   S 3 hydroxy 4Z hexadecenyl CoA + NAD+ -> 3 oxo 4Z hexadecenyl CoA + H+ + NADH  (cytosol)
   Genes: LHLLFIHP_00183

122. Acetyl CoA C acyltransferase  cis tetradec 2 enoyl CoA (KAT28)
   3 oxo 4Z hexadecenyl CoA + CoA -> Acetyl-CoA + Cis tetradec 2 enoyl CoATetradecenoyl CoA n C141 2Z CoA  (cytosol)

123. Cis trans enoyl CoA isomerase  cis tetradec 2 enoyl CoA (CTI1)
   Cis tetradec 2 enoyl CoATetradecenoyl CoA n C141 2Z CoA <-> Trans-Tetradec-2-enoyl-CoA  (cytosol)

124. 3 hydroxyacyl CoA dehydrogenase  3 oxo  9Z 12Z  octadec dienyl CoA (HACD29i)
   S 3 hydroxy 9Z 12Z octadecedienyl CoA + NAD+ -> 3 oxo 9Z 12Z octadec dienyl CoA + H+ + NADH  (cytosol)
   Genes: LHLLFIHP_00183

125. Acetyl CoA C acyltransferase  cis cis hexadec 7 10 dienoyl CoA (KAT29)
   3 oxo 9Z 12Z octadec dienyl CoA + CoA -> Acetyl-CoA + Cis cis hexadec 7 10 dienoyl CoA  (cytosol)

126. 3 hydroxyacyl CoA dehydrogenase  3 oxo  7Z 10Z  hexadec dienyl CoA (HACD30i)
   3-hydroxy-(7Z,10Z)-hexadecadienoyl-CoA + NAD+ -> 3-oxo-(7Z,10Z)-hexadecadienoyl-CoA + H+ + NADH  (cytosol)
   Genes: LHLLFIHP_00183

127. Acetyl CoA C acyltransferase  cis cis tetradec 5 8 dienoyl CoA (KAT30)
   3-oxo-(7Z,10Z)-hexadecadienoyl-CoA + CoA -> Acetyl-CoA + Cis cis tetradec 5 8 dienoyl CoA  (cytosol)

128. 3 hydroxyacyl CoA dehydrogenase  3 oxo  5Z 8Z  tetradec dienyl CoA (HACD31i)
   S 3 hydroxy 5Z 8Z tetradecedienyl CoA + NAD+ -> 3 oxo 5Z 8Z tetradec dienyl CoA + H+ + NADH  (cytosol)
   Genes: LHLLFIHP_00183

129. Acetyl CoA C acyltransferase  cis cis dodedec 3 6 dienoyl CoA (KAT31)
   3 oxo 5Z 8Z tetradec dienyl CoA + CoA -> Acetyl-CoA + Cis cis dodedec 3 6 dienoyl CoA  (cytosol)

130. Cis trans isomerization  cis trans isomerization  3Z 6Z dodec dienoyl CoA (23CTI3)
   Cis cis dodedec 3 6 dienoyl CoA -> Trans cis dodedec 2 6 dienoyl CoA  (cytosol)

131. 3 hydroxyacyl CoA dehydrogenase  3 oxo  6Z  dodedecenyl CoA (HACD32i)
   S 3 hydroxy 6Z dodedecenyl CoA + NAD+ -> 3 oxo 6Z dodedecenyl CoA + H+ + NADH  (cytosol)
   Genes: LHLLFIHP_00183

132. 3 hydroxyacyl CoA dehydrogenase  3 oxo  4Z  decenyl CoA (HACD33i)
   3 Hydroxy 4Z decenoyl CoA + NAD+ -> 3 oxo 4Z decenoyl CoA + H+ + NADH  (cytosol)
   Genes: LHLLFIHP_00183

133. Malonyl-CoA Decarboxylase cytoplasmic (MCD), EC 4.1.1.9
   H+ + Malonyl CoA -> Acetyl-CoA + CO2  (cytosol)
   Genes: LHLLFIHP_00915 and LHLLFIHP_02563

134. Fatty acid CoA thioesterase  pentanoate (FACOAE50)
   H2O + Pentanoyl-CoA -> CoA + H+ + Pentanoate  (cytosol)
   Genes: LHLLFIHP_01276

135. Fatty acid  CoA ligase  pentanoate (FACOAL50i)
   ATP + CoA + Pentanoate -> AMP + Diphosphate + Pentanoyl-CoA  (cytosol)
   Genes: LHLLFIHP_02445 or LHLLFIHP_02913

Genes: LHLLFIHP_01825, LHLLFIHP_01276, LHLLFIHP_02445, LHLLFIHP_02913, LHLLFIHP_00183, LHLLFIHP_01266, LHLLFIHP_01454, LHLLFIHP_02048, LHLLFIHP_02049, LHLLFIHP_01905, LHLLFIHP_01538, LHLLFIHP_03012, LHLLFIHP_01390, LHLLFIHP_00915, LHLLFIHP_02563